One subsystem of 286636.3 (emmamglass/PATHGENN), a genome-scale metabolic model of Streptococcus pyogenes MGAS10394: 12 reactions and 9 genes.
The model file names no subsystems; reactions are grouped by the subsystem or pathway that their identifiers have in BiGG, VMH, KEGG or MetaCyc, so a group may be only a fragment of its pathway.
The model names genes by KEGG entries, such as spa:M6_Spy1703. These are probably homologs, not this organism's own genes.

1. Aminodeoxychorismate Synthase, EC 2.6.1.85
   Chorismate + L-Glutamine <-> ADC + L-Glutamate  (cytosol)
   Genes: spa:M6_Spy1703

2. 7,8-dihydrofolate synthetase, EC 6.3.2.12, 6.3.2.17
   ATP + L-Glutamate + Dihydropteroate -> ADP + Phosphate + H+ + Dihydrofolate  (cytosol)
   Genes: spy:SPy_0814 or spa:M6_Spy0818

3. Aminodeoxychorismate Lyase, EC 4.1.3.38
   ADC -> ABEE + Pyruvate + H+  (cytosol)
   Genes: spa:M6_Spy1703

4. (2-amino-4-hydroxy-7,8-dihydropteridin-6-yl)methyl-diphosphate:4-aminobenzoate 2-amino-4-hydroxydihydropteridine-6-methenyltransferase, EC 2.5.1.15
   2-Amino-4-hydroxy-6-hydroxymethyl-7-8-dihydropteridinediphosphate + ABEE -> Dihydropteroate + PPi  (cytosol)
   Genes: spa:M6_Spy0820

5. 2-Amino-4-hydroxy-6-hydroxymethyl-7,8-dihydropteridine:4-, EC 2.5.1.15
   6-hydroxymethyl dihydropterin + ABEE <-> H2O + Dihydropteroate  (cytosol)
   Genes: spa:M6_Spy0820

6. Gtp 8,9-Hydrolase, EC 3.5.4.16
   H2O + GTP -> Formamidopyrimidine nucleoside triphosphate + H+  (cytosol)
   Genes: fva:FV113G1_34140 or spya:A20_0860

7. Formamidopyrimidine Nucleoside Triphosphate Amidohydrolase, EC 3.5.4.16
   H2O + Formamidopyrimidine nucleoside triphosphate <-> 2,5-Diaminopyrimidine nucleoside triphosphate + Formate + H+  (cytosol)
   Genes: fva:FV113G1_34140 or spya:A20_0860

8. 2,5-Diaminopyrimidine Nucleoside Triphosphate Mutase, EC 3.5.4.16
   2,5-Diaminopyrimidine nucleoside triphosphate <-> 2,5-Diamino-6-(5'-triphosphoryl-3',4'-trihydroxy-2'-oxopentyl)- amino-4-oxopyrimidine  (cytosol)
   Genes: fva:FV113G1_34140 or spya:A20_0860

9. 2-Amino-4-Hydroxy-6-(Erythro-1,2,3-Trihydroxypropyl) Dihydropteridine Triphosphate Hydrolase, EC 3.5.4.16
   2,5-Diamino-6-(5'-triphosphoryl-3',4'-trihydroxy-2'-oxopentyl)- amino-4-oxopyrimidine -> H2O + 7,8-Dihydroneopterin 3'-triphosphate  (cytosol)
   Genes: fva:FV113G1_34140 or spya:A20_0860

10. Dihydroneopterin triphosphate pyrophosphatase, EC 3.6.1.-, 3.6.1.67
   7,8-Dihydroneopterin 3'-triphosphate + H2O -> Dihydroneopterin phosphate + PPi + H+  (cytosol)
   Genes: fre:Franean1_4065

11. Dihydroneopterin Aldolase, EC 4.1.2.25
   Dihydroneopterin <-> Glycolaldehyde + 6-hydroxymethyl dihydropterin  (cytosol)
   Genes: spa:M6_Spy0821

12. 2-amino-4-hydroxy-6-hydroxymethyldihydropteridine diphosphokinase, EC 2.7.6.3
   ATP + 6-hydroxymethyl dihydropterin <-> AMP + 2 H+ + 2-Amino-4-hydroxy-6-hydroxymethyl-7-8-dihydropteridinediphosphate  (cytosol)
   Genes: spa:M6_Spy0822

Genes: fre:Franean1_4065, spa:M6_Spy1703, spa:M6_Spy0820, spy:SPy_0814, spa:M6_Spy0818, fva:FV113G1_34140, spya:A20_0860, spa:M6_Spy0821, spa:M6_Spy0822

Subsystem: Folate biosynthesis